SRR9206341.asm1 (Gibbons-Lab/2021_microbiome_course_data): Glyoxylate and dicarboxylate metabolism
Organism: an organism or community that the file does not name
3 reactions and 4 genes.
The model file names no subsystems; reactions are grouped by the subsystem or pathway that their identifiers have in BiGG, VMH, KEGG or MetaCyc, so a group may be only a fragment of its pathway.

reaction | equation | compartment | EC | gene rule | PMID
DDPGA: 2-dehydro-3-deoxy-phosphogluconate aldolase | 4 Hydroxy 2 oxoglutarate <-> Glyoxylate + Pyruvate | cytosol | 4.1.3.16, 4.1.3.42 | k141_18_39 and k141_30_6 | -
GLXO1: Glyoxylate oxidase | Glyoxylate + H2O + NAD+ -> 2 H+ + NADH + Oxalate | cytosol | - | k141_51_402 | -
HBCHLR: (3R)-3-Hydroxybutanoyl-CoA hydro-lyase | (R)-3-Hydroxybutyryl-CoA <-> Crotonoyl-CoA + H2O | cytosol | 4.2.1.55 | k141_35_33 | -

Genes: k141_18_39, k141_30_6, k141_51_402, k141_35_33